One subsystem of filtered-Reactions.tbl (DriesClose/Validation-PaRMMoSaHN), a genome-scale metabolic model of an organism or community that the file does not name: 22 reactions and 5 genes.

reaction | equation | compartment | EC | gene rule | PMID
2,5-dioxopentanoate:NADP+ 5-oxidoreductase | H2O + NADP + 2,5-Dioxopentanoate <-> 2 H+ + 2-Oxoglutarate + NADPH | cytosol | 1.2.1.26 | HFBJIN_04055 or HFBJIN_10130 or HFBJIN_11770 or HFBJIN_13430 or HFBJIN_25270 | -
Acetaldehyde:NAD+ oxidoreductase | H2O + NAD + Acetaldehyde -> 2 H+ + NADH + Acetate | cytosol | 1.2.1.5 | HFBJIN_04055 or HFBJIN_10130 or HFBJIN_11770 or HFBJIN_13430 or HFBJIN_25270 | -
3-aminopropanal:NAD+ oxidoreductase | 2 H+ + NADH + beta-Alanine <-> H2O + NAD + 3-Aminopropanal | cytosol | 1.2.1.19, 1.5.1.35 | HFBJIN_04055 or HFBJIN_10130 or HFBJIN_11770 or HFBJIN_13430 or HFBJIN_25270 | -
D-Glyceraldehyde:NAD+ oxidoreductase | H2O + NAD + D-Glyceraldehyde -> 2 H+ + NADH + Glycerate | cytosol | 1.2.1.3, 1.1.1.70 | HFBJIN_04055 or HFBJIN_10130 or HFBJIN_11770 or HFBJIN_13430 or HFBJIN_25270 | -
4-Aminobutyraldehyde:NAD+ oxidoreductase | H2O + NADP + 4-Aminobutanal -> 2 H+ + NADPH + GABA | cytosol | 1.2.1.3, 1.1.1.70 | HFBJIN_04055 or HFBJIN_10130 or HFBJIN_11770 or HFBJIN_13430 or HFBJIN_25270 | -
4-aminobutanal:NAD+ 1-oxidoreductase | H2O + NAD + 4-Aminobutanal -> 2 H+ + NADH + GABA | cytosol | 1.2.1.19, 1.5.1.35 | HFBJIN_04055 or HFBJIN_10130 or HFBJIN_11770 or HFBJIN_13430 or HFBJIN_25270 | -
Indole-3-acetaldehyde:NAD+ oxidoreductase | H2O + NAD + Indoleacetaldehyde <-> 2 H+ + NADH + Indoleacetate | cytosol | 1.2.1.3, 1.1.1.70 | HFBJIN_04055 or HFBJIN_10130 or HFBJIN_11770 or HFBJIN_13430 or HFBJIN_25270 | -
2-Propyn-1-al:NAD+ oxidoreductase | H2O + NAD + 2-Propyn-1-al <-> 2 H+ + NADH + Propynoate | cytosol | 1.2.1.3, 1.1.1.70 | HFBJIN_04055 or HFBJIN_10130 or HFBJIN_11770 or HFBJIN_13430 or HFBJIN_25270 | -
D-Glucuronolactone:NAD+ oxidoreductase | 2 H2O + NAD + Glucurone -> 3 H+ + NADH + D-Glucarate | cytosol | 1.2.1.3, 1.1.1.70 | HFBJIN_04055 or HFBJIN_10130 or HFBJIN_11770 or HFBJIN_13430 or HFBJIN_25270 | -
4-Trimethylammoniobutanal:NAD+ 1-oxidoreductase | H2O + NAD + 4-Trimethylammoniobutanal <-> 2 H+ + NADH + gamma-butyrobetaine | cytosol | 1.2.1.47 | HFBJIN_04055 or HFBJIN_10130 or HFBJIN_11770 or HFBJIN_13430 or HFBJIN_25270 | -
3,4-Dihydroxyphenylacetaldehyde:NAD+ oxidoreductase | H2O + NAD + Protocatechuatealdehyde <-> 2 H+ + NADH + Homoprotocatechuate | cytosol | 1.2.1.29 | HFBJIN_04055 or HFBJIN_10130 or HFBJIN_11770 or HFBJIN_13430 or HFBJIN_25270 | -
(S)-Methylmalonate semialdehyde:NAD+ oxidoreductase | H2O + NAD + 3-Oxo-2-methylpropanoate <-> 2 H+ + NADH + Methylmalonate | cytosol | 1.2.1.3, 1.1.1.70 | HFBJIN_04055 or HFBJIN_10130 or HFBJIN_11770 or HFBJIN_13430 or HFBJIN_25270 | -
Imidazole acetaldehyde:NAD+ oxidoreductase | H2O + NAD + Imidazole acetaldehyde <-> 2 H+ + NADH + 4-Imidazoleacetate | cytosol | 1.2.1.3, 1.1.1.70 | HFBJIN_04055 or HFBJIN_10130 or HFBJIN_11770 or HFBJIN_13430 or HFBJIN_25270 | -
3alpha,7alpha-Dihydroxy-5beta-cholestan-26-al:NAD+ oxidoreductase | H2O + NAD + 3alpha,7alpha-Dihydroxy-5beta-cholestan-26-al <-> 2 H+ + NADH + 3alpha,7alpha-Dihydroxy-5beta-cholestanate | cytosol | 1.2.1.3, 1.1.1.70 | HFBJIN_04055 or HFBJIN_10130 or HFBJIN_11770 or HFBJIN_13430 or HFBJIN_25270 | -
3,4-Dihydroxymandelaldehyde:NAD+ oxidoreductase | H2O + NAD + 3,4-Dihydroxymandelaldehyde <-> 2 H+ + NADH + Dihydroxymandelic acid | cytosol | 1.2.1.5 | HFBJIN_04055 or HFBJIN_10130 or HFBJIN_11770 or HFBJIN_13430 or HFBJIN_25270 | -
3-Methoxy-4-hydroxyphenylglycolaldehyde:NAD+ oxidoreductase | H2O + NAD + 3-Methoxy-4-hydroxyphenylglycolaldehyde <-> 2 H+ + NADH + Vanillylmandelic acid | cytosol | 1.2.1.5 | HFBJIN_04055 or HFBJIN_10130 or HFBJIN_11770 or HFBJIN_13430 or HFBJIN_25270 | -
5-Hydroxyindoleacetaldehyde:NAD+ oxidoreductase | H2O + NAD + 5-Hydroxyindoleacetaldehyde <-> 2 H+ + NADH + 5-Hydroxyindoleacetate | cytosol | 1.2.1.3, 1.1.1.70 | HFBJIN_04055 or HFBJIN_10130 or HFBJIN_11770 or HFBJIN_13430 or HFBJIN_25270 | -
N4-Acetylaminobutanal:NAD+ oxidoreductase | H2O + NAD + N4-Acetylaminobutanal <-> 2 H+ + NADH + 4-Acetamidobutanoate | cytosol | 1.2.1.3, 1.1.1.70 | HFBJIN_04055 or HFBJIN_10130 or HFBJIN_11770 or HFBJIN_13430 or HFBJIN_25270 | -
Chloroacetaldehyde:NAD+ oxidoreductase | H2O + NAD + 2-Chloroethanal <-> 2 H+ + NADH + Chloroacetic acid | cytosol | 1.2.1.3, 1.1.1.70 | HFBJIN_04055 or HFBJIN_10130 or HFBJIN_11770 or HFBJIN_13430 or HFBJIN_25270 | -
Aldehyde:NAD+ oxidoreductase | H2O + NAD + Perillaldehyde <-> 2 H+ + NADH + Perillic acid | cytosol | 1.2.1.3, 1.1.1.70 | HFBJIN_04055 or HFBJIN_10130 or HFBJIN_11770 or HFBJIN_13430 or HFBJIN_25270 | -
1-octanal dehydrogenase (NAD+) | H2O + NAD + octanal <-> 2 H+ + NADH + octanoate | cytosol | 1.2.1.3, 1.1.1.70 | HFBJIN_04055 or HFBJIN_10130 or HFBJIN_11770 or HFBJIN_13430 or HFBJIN_25270 | -
3-Butyn-1-al:NAD+ oxidoreductase | H2O + NAD + 3-Butyn-1-al <-> 2 H+ + NADH + 3-Butynoate | cytosol | 1.2.1.3, 1.1.1.70 | HFBJIN_04055 or HFBJIN_10130 or HFBJIN_11770 or HFBJIN_13430 or HFBJIN_25270 | -

Subsystem: fatty acid alpha-oxidation I (plants)